Pathway: Starch and sucrose metabolism - Clostridium botulinum A2
KEGG pathway cby00500
Organism: Clostridium botulinum A2 (Prokaryotes > Bacteria > Clostridia > Clostridium)
Projected from a reference pathway through KEGG orthologs, so not all of it need apply to this organism.
Class: Metabolism > Carbohydrate metabolism

## Reactions
  D-Glucose 1-phosphate => UDP-glucose. UTP + D-Glucose 1-phosphate <=> Diphosphate + UDP-glucose (R00289, EC 2.7.7.9). Catalysed by UTP--glucose-1-phosphate uridylyltransferase: galU (CLM_3519).
  D-Glucose 1-phosphate <=> D-Glucose 6-phosphate (R08639, EC 5.4.2.2). Catalysed by phosphoglucomutase: CLM_3521, CLM_4124.
  D-Glucose => D-Glucose 6-phosphate. ATP + D-Glucose <=> ADP + D-Glucose 6-phosphate (R00299, EC 2.7.1.2). Catalysed by glucokinase: CLM_1845.
  D-Glucose 6-phosphate <=> D-Fructose 6-phosphate (R00771, EC 5.3.1.9). Catalysed by glucose-6-phosphate isomerase: pgi (CLM_3712).
  alpha,alpha'-Trehalose 6-phosphate => D-Glucose + D-Glucose 6-phosphate. H2O + alpha,alpha'-Trehalose 6-phosphate <=> D-Glucose + D-Glucose 6-phosphate (R00837, EC 3.2.1.122, 3.2.1.93). Catalysed by trehalose-6-phosphate hydrolase: treC (CLM_2205); maltose-6'-phosphate glucosidase: glvA (CLM_0336), glvA (CLM_0347).
  alpha,alpha-Trehalose => alpha,alpha'-Trehalose 6-phosphate. alpha,alpha-Trehalose + Protein N(pi)-phospho-L-histidine <=> alpha,alpha'-Trehalose 6-phosphate + Protein histidine (R02780, EC 2.7.1.201). Catalysed by sugar PTS system EIIA component: CLM_0330, CLM_0337, CLM_0348, ptbA (CLM_3201); trehalose PTS system EIIBC or EIIBCA component: treP (CLM_2204).
  Cellobiose => 6-Phospho-beta-D-glucosyl-(1,4)-D-glucose. Protein N(pi)-phospho-L-histidine + Cellobiose <=> Protein histidine + 6-Phospho-beta-D-glucosyl-(1,4)-D-glucose (R11172, EC 2.7.1.205). Catalysed by cellobiose PTS system EIIA component: CLM_3804; cellobiose PTS system EIIB component: CLM_3805; cellobiose PTS system EIIC component: CLM_3807.
  6-Phospho-beta-D-glucosyl-(1,4)-D-glucose => D-Glucose 6-phosphate + D-Glucose. 6-Phospho-beta-D-glucosyl-(1,4)-D-glucose + H2O <=> D-Glucose + D-Glucose 6-phosphate (R00839, EC 3.2.1.86). Catalysed by 6-phospho-beta-glucosidase: CLM_3808; 6-phospho-beta-glucosidase: CLM_1021, CLM_1355.
  Maltose => D-Glucose. Maltose + H2O <=> 2 D-Glucose (R00028, EC 3.2.1.20). Catalysed by alpha-glucosidase: CLM_1846.
  Maltose => Maltose 6'-phosphate. Protein N(pi)-phospho-L-histidine + Maltose <=> Protein histidine + Maltose 6'-phosphate (R04111, EC 2.7.1.208). Catalysed by alpha-glucoside PTS system EIICB component: CLM_0335; sugar PTS system EIIA component: CLM_0330, CLM_0337, CLM_0348, ptbA; maltose/glucose PTS system EIICB component: CLM_0327, CLM_0346; maltose PTS system EIICB or EIICBA component: CLM_1847.
  Maltose 6'-phosphate => D-Glucose + D-Glucose 6-phosphate. H2O + Maltose 6'-phosphate <=> D-Glucose + D-Glucose 6-phosphate (R00838, EC 3.2.1.122). Catalysed by maltose-6'-phosphate glucosidase: glvA.
  Maltose 6'-phosphate => Maltose. Maltose 6'-phosphate + H2O <=> Maltose + Orthophosphate (R10486, EC 3.1.3.90). Catalysed by maltose 6'-phosphate phosphatase: CLM_1848.
  Sucrose => D-Glucose + D-Fructose. Sucrose + H2O <=> D-Fructose + D-Glucose (R00801, EC 3.2.1.20). Catalysed by alpha-glucosidase: CLM_1846.
  Sucrose => Sucrose 6-phosphate. Sucrose + Protein N(pi)-phospho-L-histidine <=> Sucrose 6-phosphate + Protein histidine (R00811, EC 2.7.1.211). Catalysed by sucrose PTS system EIIBCA or EIIBC component: CLM_1521.

## Compounds on the reference map, across all species
UDP-glucose; D-Glucose; D-Fructose 6-phosphate; Sucrose; D-Glucose 6-phosphate; D-Fructose; D-Glucose 1-phosphate; Cellobiose; Maltose; Isomaltose; Starch; Dextran; GDP-glucose; ADP-glucose; CDP-glucose; beta-D-Glucose 1-phosphate; alpha,alpha'-Trehalose 6-phosphate; Amylose; Dextrin; Cellulose; beta-D-Glucoside; 1,3-beta-D-Glucan; Cyclomaltodextrin; alpha,alpha-Trehalose; alpha-D-Glucose 1,6-bisphosphate; Levanbiose; Cellodextrin; Maltodextrin; Sucrose 6'-phosphate; Maltose 6'-phosphate; (2,1-beta-D-Fructosyl)n; 6-Phospho-beta-D-glucosyl-(1,4)-D-glucose; 3-Ketosucrose; Levan; 1-alpha-D-[(1->4)-alpha-D-Glucosyl](n-1)-alpha-D-glucopyranoside; Sucrose 6-phosphate; alpha-Maltose 1-phosphate

## Related pathways
  Glycolysis / Gluconeogenesis; Mycolic acid biosynthesis; Amino sugar and nucleotide sugar metabolism
